One subsystem of Path2Models BMID000000141957, a genome-scale metabolic model of Simkania negevensis (strain ATCC VR-1471 / Z): 13 reactions and 21 genes.
The model assigns no subsystems; reactions are grouped by the KEGG pathway of their KEGG reaction, so a group may be only a fragment of its pathway. Arrows are two-way because the pipeline did not curate directions.

1. protoheme IX farnesyltransferase, EC 2.5.1.-
   H2O + heme b + Farnesyl diphosphate ⇌ diphosphate(3-) + ferroheme o  (intracellular)
   Genes: SNE_A16280 or MetaCyc_GHY3_1660_MONOMER

2. L-glutamate:tRNA(Glu) ligase (AMP-forming), EC 6.1.1.17, 6.1.1.24
   ATP + L-glutamate + tRNA(Glu) ⇌ diphosphate(3-) + AMP + L-glutamyl-tRNA(Glu)  (intracellular)
   Genes: SNE_A21950 or MetaCyc_GHY3_2236_MONOMER

3. L-glutamate-semialdehyde: NADP+ oxidoreductase(L-glutamyl-tRNA(Glu)-forming), EC 1.2.1.70
   H(+) + NADPH + L-glutamyl-tRNA(Glu) ⇌ (S)-4-amino-5-oxopentanoic acid zwitterion + NADP(+) + tRNA(Glu)  (intracellular)
   Genes: SNE_A19310 or MetaCyc_GHY3_1968_MONOMER

4. (S)-4-Amino-5-oxopentanoate 4,5-aminomutase, EC 5.4.3.8
   5-aminolevulinate ⇌ (S)-4-amino-5-oxopentanoic acid zwitterion  (intracellular)
   Genes: SNE_A10880 or MetaCyc_GHY3_1110_MONOMER

5. protoheme ferro-lyase (protoporphyrin-forming), EC 4.99.1.1
   2 H(+) + heme b ⇌ Fe(2+) + Protoporphyrin  (intracellular)
   Genes: SNE_A13730 or MetaCyc_GHY3_1399_MONOMER

6. protoporphyrinogen-IX:oxygen oxidoreductase, EC 1.3.3.4
   3 hydrogen peroxide + Protoporphyrin ⇌ protoporphyrinogen(2-) + 3 dioxygen  (intracellular)
   Genes: SNE_A04230 or MetaCyc_GHY3_434_MONOMER

7. Coproporphyrinogen:oxygen oxidoreductase(decarboxylating), EC 1.3.3.3
   2 H(+) + dioxygen + coproporphyrinogen III(4-) ⇌ 2 CO(2) + 2 H2O + protoporphyrinogen(2-)  (intracellular)
   Genes: SNE_A04210 or SNE_A11050 or MetaCyc_GHY3_432_MONOMER

8. coproporphyrinogen-III:S-adenosyl-L-methionine oxidoreductase(decarboxylating), EC 1.3.99.22
   2 CO(2) + 2 5'-deoxyadenosine + protoporphyrinogen(2-) + 2 L-methionine zwitterion ⇌ 2 S-adenosyl-L-methionine + coproporphyrinogen III(4-)  (intracellular)
   Genes: SNE_A11050 or SNE_A04210 or MetaCyc_GHY3_1127_MONOMER

9. Uroporphyrinogen-III carboxy-lyase, EC 4.1.1.37
   4 H(+) + uroporphyrinogen III(8-) ⇌ 4 CO(2) + coproporphyrinogen III(4-)  (intracellular)
   Genes: SNE_A04200 or MetaCyc_GHY3_431_MONOMER

10. Uroporphyrinogen I carboxy-lyase, EC 4.1.1.37
   4 H(+) + uroporphyrinogen I ⇌ 4 CO(2) + coproporphyrinogen I  (intracellular)
   Genes: SNE_A04200 or MetaCyc_GHY3_431_MONOMER

11. protoporphyrinogen IX:menaquinone oxidoreductase, EC 1.3.5.3
   Protoporphyrin + 3 Menaquinol ⇌ protoporphyrinogen(2-) + 3 Menaquinone  (intracellular)
   Genes: SNE_A04230

12. porphobilinogen:(4-[2-carboxyethyl]-3-[carboxymethyl]pyrrol-2-yl)methyltransferase (hydrolysing), EC 2.5.1.61, 4.2.1.24, 4.3.1.8
   H2O + 4 porphobilinogen(1-) ⇌ 4 NH4(+) + preuroporphyrinogen(8-)  (intracellular)
   Genes: SNE_A04370

13. 5-aminolevulinate hydro-lyase (adding 5-aminolevulinate and cyclizing; porphobilinogen-forming), EC 4.2.1.24
   H(+) + 2 H2O + porphobilinogen(1-) ⇌ 2 5-aminolevulinate  (intracellular)
   Genes: SNE_A23010 or MetaCyc_GHY3_2343_MONOMER

Subsystem: Porphyrin and chlorophyll metabolism